Pathway: Metabolic pathways - Hyphomonadaceae bacterium UKL13-1 (part 4 of 7)
KEGG pathway hbc01100
Organism: Hyphomonadaceae bacterium UKL13-1 (Prokaryotes > Bacteria > Alphaproteobacteria > unclassified Hyphomonadaceae)
The steps and any description are KEGG's general ones. This genome's genes are matched to them by orthology.

## Pimeloyl-ACP biosynthesis, BioC-BioH pathway, malonyl-ACP => pimeloyl-ACP (module M00572, partly present)
Step 8: 3-Hydroxypimeloyl-[acp] methyl ester <=> Enoylpimeloyl-[acp] methyl ester. 3-Hydroxypimeloyl-[acp] methyl ester <=> Enoylpimeloyl-[acp] methyl ester + H2O (R10121, EC 4.2.1.59). Catalysed by 3-hydroxyacyl-[acyl-carrier-protein] dehydratase: AEM38_08840.
Step 9: Enoylpimeloyl-[acp] methyl ester <=> Pimeloyl-[acyl-carrier protein] methyl ester. Enoylpimeloyl-[acp] methyl ester + NADPH + H+ <=> Pimeloyl-[acyl-carrier protein] methyl ester + NADP+ (R10122, EC 1.3.1.10). Catalysed by enoyl-[acyl-carrier protein] reductase I: AEM38_01650.
Step 10: Pimeloyl-[acyl-carrier protein] methyl ester <=> Pimeloyl-[acyl-carrier protein]. Reaction R09725. No gene is listed for this step.

## Formaldehyde assimilation, serine pathway (module M00346, partly present)
Step 1: Glycine <=> L-Serine. Reaction R00945 (glyA), as in step 1 of module M00140.
Step 2: L-Serine <=> Hydroxypyruvate. Reaction R00588. No gene is listed for this step.
Step 3: Hydroxypyruvate <=> D-Glycerate. D-Glycerate + NAD+ <=> Hydroxypyruvate + NADH + H+ (R01388, EC 1.1.1.26). Catalysed by glyoxylate reductase: AEM38_03350.
Step 4: D-Glycerate <=> 2-Phospho-D-glycerate. D-Glycerate + ATP <=> 2-Phospho-D-glycerate + ADP (R08572, EC 2.7.1.165). Catalysed by glycerate 2-kinase: AEM38_01210.
Step 5: 2-Phospho-D-glycerate <=> Phosphoenolpyruvate. 2-Phospho-D-glycerate <=> Phosphoenolpyruvate + H2O (R00658, EC 4.2.1.11). Catalysed by enolase 1/2/3: eno (AEM38_08020).
Step 6: Phosphoenolpyruvate <=> Oxaloacetate. Orthophosphate + Oxaloacetate <=> H2O + Phosphoenolpyruvate + CO2 (R00345, EC 4.1.1.31). Catalysed by phosphoenolpyruvate carboxylase: AEM38_14750.
Step 7: Oxaloacetate <=> (S)-Malate. Reaction R00342 (AEM38_13310), as in step 10 of module M00009.
Step 8: (S)-Malate <=> L-Malyl-CoA. Reaction R01256. No gene is listed for this step.
Step 9: L-Malyl-CoA <=> Glyoxylate. Reaction R00473 (AEM38_14745), as in step 10 of module M00373.
Step 10: Glyoxylate <=> Glycine. Reaction R00588. No gene is listed for this step.

## Pentose phosphate pathway (Pentose phosphate cycle) (module M00004, partly present)
Step 1: beta-D-Glucose 6-phosphate <=> D-Glucono-1,5-lactone 6-phosphate. Reaction R02736 or R10907. No gene is listed for this step.
Step 2: D-Glucono-1,5-lactone 6-phosphate <=> 6-Phospho-D-gluconate. Reaction R02035. No gene is listed for this step.
Step 3: 6-Phospho-D-gluconate <=> D-Ribulose 5-phosphate. Reaction R01528 or R10221. No gene is listed for this step.
Step 4: D-Ribulose 5-phosphate <=> D-Xylulose 5-phosphate. Reaction R01529 (AEM38_13200), as in step 4 of module M00007.
Step 5: From the product of step 3: D-Ribulose 5-phosphate <=> D-Ribose 5-phosphate. Reaction R01056 (AEM38_05770, AEM38_02825), as in step 5 of module M00007.
Step 6: D-Ribose 5-phosphate + D-Xylulose 5-phosphate <=> Sedoheptulose 7-phosphate + D-Glyceraldehyde 3-phosphate. Reaction R01641 (AEM38_13485), as in step 3 of module M00007.
Step 7: Sedoheptulose 7-phosphate + D-Glyceraldehyde 3-phosphate <=> D-Erythrose 4-phosphate + D-Fructose 6-phosphate. Reaction R08575 (AEM38_13175), as in step 2 of module M00007.
Step 8: D-Erythrose 4-phosphate + D-Xylulose 5-phosphate <=> D-Fructose 6-phosphate + D-Glyceraldehyde 3-phosphate. Reaction R01067 (AEM38_13485), as in step 1 of module M00007.
Step 9: D-Fructose 6-phosphate <=> alpha-D-Glucose 6-phosphate. alpha-D-Glucose 6-phosphate <=> D-Fructose 6-phosphate (R13199, EC 5.3.1.9). Catalysed by glucose-6-phosphate isomerase: AEM38_01485.
Step 10: alpha-D-Glucose 6-phosphate <=> beta-D-Glucose 6-phosphate (R02739, EC 5.3.1.9). Catalysed by glucose-6-phosphate isomerase: AEM38_01485.

## Ubiquinone biosynthesis, prokaryotes, chorismate (+ polyprenyl-PP) => ubiquinol (module M00117, partly present)
Step 1: Chorismate <=> 4-Hydroxybenzoate. Reaction R01302. No gene is listed for this step.
Step 2: 4-Hydroxybenzoate + all-trans-Polyprenyl diphosphate <=> 4-Hydroxy-3-polyprenylbenzoate. all-trans-Polyprenyl diphosphate + 4-Hydroxybenzoate <=> 4-Hydroxy-3-polyprenylbenzoate + Diphosphate (R05000, EC 2.5.1.39). Catalysed by 4-hydroxybenzoate polyprenyltransferase: AEM38_03935.
Step 3: 4-Hydroxy-3-polyprenylbenzoate <=> 2-Polyprenylphenol. 2-Polyprenylphenol + CO2 <=> 4-Hydroxy-3-polyprenylbenzoate (R04985, EC 4.1.1.98). Catalysed by 4-hydroxy-3-polyprenylbenzoate decarboxylase: AEM38_03870; flavin prenyltransferase: AEM38_10660.
Step 4: 2-Polyprenylphenol <=> 2-Polyprenyl-6-hydroxyphenol. Reaction R08768. No gene is listed for this step.
Step 5: 2-Polyprenyl-6-hydroxyphenol <=> 2-Polyprenyl-6-methoxyphenol. 2-Polyprenyl-6-hydroxyphenol + S-Adenosyl-L-methionine <=> 2-Polyprenyl-6-methoxyphenol + S-Adenosyl-L-homocysteine (R08769, EC 2.1.1.222). Catalysed by 2-polyprenyl-6-hydroxyphenyl methylase / 3-demethylubiquinone-9 3-methyltransferase: AEM38_04170.
Step 6: 2-Polyprenyl-6-methoxyphenol <=> 2-Methoxy-6-all-trans-polyprenyl-1,4-benzoquinol. 2-Polyprenyl-6-methoxyphenol + Oxygen <=> 2-Methoxy-6-all-trans-polyprenyl-1,4-benzoquinol + H2O (R12658, EC 1.14.13.-). Catalysed by 2-octaprenyl-6-methoxyphenol hydroxylase: AEM38_10910.
Step 7: 2-Methoxy-6-all-trans-polyprenyl-1,4-benzoquinol <=> 5-Methoxy-2-methyl-3-(all-trans-polyprenyl)benzene-1,4-diol. S-Adenosyl-L-methionine + 2-Methoxy-6-all-trans-polyprenyl-1,4-benzoquinol <=> S-Adenosyl-L-homocysteine + 5-Methoxy-2-methyl-3-(all-trans-polyprenyl)benzene-1,4-diol (R09737, EC 2.1.1.201). Catalysed by demethylmenaquinone methyltransferase / 2-methoxy-6-polyprenyl-1,4-benzoquinol methylase: AEM38_10705.
Step 8: 5-Methoxy-2-methyl-3-(all-trans-polyprenyl)benzene-1,4-diol <=> 3-Demethylubiquinol. 5-Methoxy-2-methyl-3-(all-trans-polyprenyl)benzene-1,4-diol + Reduced acceptor + Oxygen <=> 3-Demethylubiquinol + Acceptor + H2O (R12067, EC 1.14.99.60). Catalysed by 3-demethoxyubiquinol 3-hydroxylase: AEM38_06015.
Step 9: 3-Demethylubiquinol <=> Ubiquinol. S-Adenosyl-L-methionine + 3-Demethylubiquinol <=> S-Adenosyl-L-homocysteine + Ubiquinol (R12657, EC 2.1.1.64). Catalysed by 2-polyprenyl-6-hydroxyphenyl methylase / 3-demethylubiquinone-9 3-methyltransferase: AEM38_04170.

## De novo pyrimidine biosynthesis, glutamine (+ PRPP) => UMP (module M00051, partly present)
Step 1: L-Glutamine <=> Carbamoyl phosphate. 2 ATP + L-Glutamine + HCO3- + H2O <=> 2 ADP + Orthophosphate + L-Glutamate + Carbamoyl phosphate (R00575, EC 6.3.5.5). Catalysed by carbamoyl-phosphate synthase large subunit: AEM38_08285; carbamoyl-phosphate synthase small subunit: AEM38_15040.
Step 2: Carbamoyl phosphate <=> N-Carbamoyl-L-aspartate. Carbamoyl phosphate + L-Aspartate <=> Orthophosphate + N-Carbamoyl-L-aspartate (R01397, EC 2.1.3.2). Catalysed by aspartate carbamoyltransferase catalytic subunit: pyrB (AEM38_09630).
Step 3: N-Carbamoyl-L-aspartate <=> (S)-Dihydroorotate. (S)-Dihydroorotate + H2O <=> N-Carbamoyl-L-aspartate (R01993, EC 3.5.2.3). Catalysed by dihydroorotase: AEM38_02835, AEM38_09635.
Step 4: (S)-Dihydroorotate <=> Orotate. (S)-Dihydroorotate + Quinone <=> Orotate + Hydroquinone (R01868, EC 1.3.5.2). Catalysed by dihydroorotate dehydrogenase: AEM38_01460.
Step 5: Orotate + 5-Phospho-alpha-D-ribose 1-diphosphate <=> Orotidine 5'-phosphate. Orotidine 5'-phosphate + Diphosphate <=> Orotate + 5-Phospho-alpha-D-ribose 1-diphosphate (R01870, EC 2.4.2.10). Catalysed by orotate phosphoribosyltransferase: AEM38_07535.
Step 6: Orotidine 5'-phosphate <=> UMP. Orotidine 5'-phosphate <=> UMP + CO2 (R00965, EC 4.1.1.23). Catalysed by orotidine-5'-phosphate decarboxylase: AEM38_14920.

## Leucine degradation, leucine => acetoacetate + acetyl-CoA (module M00036, partly present)
Step 1: L-Leucine <=> 4-Methyl-2-oxopentanoate. L-Leucine + 2-Oxoglutarate <=> 4-Methyl-2-oxopentanoate + L-Glutamate (R01090, EC 2.6.1.42). Catalysed by branched-chain amino acid aminotransferase: AEM38_09475.
Step 2: 4-Methyl-2-oxopentanoate + Enzyme N6-(lipoyl)lysine => [Dihydrolipoyllysine-residue (2-methylpropanoyl)transferase] S-(3-methylbutanoyl)dihydrolipoyllysine. Reaction R07601 then R07602. No gene is listed for this step.
Step 3: [Dihydrolipoyllysine-residue (2-methylpropanoyl)transferase] S-(3-methylbutanoyl)dihydrolipoyllysine <=> 3-Methylbutanoyl-CoA + Enzyme N6-(dihydrolipoyl)lysine. Reaction R04097. No gene is listed for this step.
Step 4: Enzyme N6-(dihydrolipoyl)lysine <=> Enzyme N6-(lipoyl)lysine. Reaction R07618 (AEM38_07975, AEM38_12815), as in step 6 of module M00009.
Step 5: From the product of step 3: 3-Methylbutanoyl-CoA <=> 3-Methylcrotonyl-CoA. 3-Methylbutanoyl-CoA + FAD <=> 3-Methylcrotonyl-CoA + FADH2 (R04095, EC 1.3.8.4, 1.3.8.7). Catalysed by acyl-CoA dehydrogenase: AEM38_06460, AEM38_09040, AEM38_11000, AEM38_11215; isovaleryl-CoA dehydrogenase: AEM38_07165.
Step 6: 3-Methylcrotonyl-CoA <=> 3-Methylglutaconyl-CoA. ATP + 3-Methylcrotonyl-CoA + HCO3- <=> ADP + Orthophosphate + 3-Methylglutaconyl-CoA (R04138, EC 6.4.1.4). Catalysed by 3-methylcrotonyl-CoA carboxylase alpha subunit: AEM38_06865; 3-methylcrotonyl-CoA carboxylase beta subunit: AEM38_06845.
Step 7: 3-Methylglutaconyl-CoA <=> (S)-3-Hydroxy-3-methylglutaryl-CoA. (S)-3-Hydroxy-3-methylglutaryl-CoA <=> 3-Methylglutaconyl-CoA + H2O (R02085, EC 4.2.1.18). Catalysed by methylglutaconyl-CoA hydratase: AEM38_06850.
Step 8: (S)-3-Hydroxy-3-methylglutaryl-CoA <=> Acetoacetate. (S)-3-Hydroxy-3-methylglutaryl-CoA <=> Acetyl-CoA + Acetoacetate (R01360, EC 4.1.3.4). Catalysed by hydroxymethylglutaryl-CoA lyase: AEM38_15810.

## Shikimate pathway, phosphoenolpyruvate + erythrose-4P => chorismate (module M00022, partly present)
Step 1: Phosphoenolpyruvate + D-Erythrose 4-phosphate <=> 2-Dehydro-3-deoxy-D-arabino-heptonate 7-phosphate. Phosphoenolpyruvate + D-Erythrose 4-phosphate + H2O <=> 2-Dehydro-3-deoxy-D-arabino-heptonate 7-phosphate + Orthophosphate (R01826, EC 2.5.1.54). Catalysed by 3-deoxy-7-phosphoheptulonate synthase: AEM38_05845.
Step 2: 2-Dehydro-3-deoxy-D-arabino-heptonate 7-phosphate <=> 3-Dehydroquinate. Reaction R03083. No gene is listed for this step.
Step 3: 3-Dehydroquinate <=> 3-Dehydroshikimate. 3-Dehydroquinate <=> 3-Dehydroshikimate + H2O (R03084, EC 4.2.1.10). Catalysed by 3-dehydroquinate dehydratase II: AEM38_07805.
Step 4: 3-Dehydroshikimate <=> Shikimate. Reaction R02413. No gene is listed for this step.
Step 5: Shikimate <=> Shikimate 3-phosphate. ATP + Shikimate <=> ADP + Shikimate 3-phosphate (R02412, EC 2.7.1.71). Catalysed by shikimate kinase: AEM38_11110.
Step 6: Shikimate 3-phosphate <=> 5-O-(1-Carboxyvinyl)-3-phosphoshikimate. Phosphoenolpyruvate + Shikimate 3-phosphate <=> Orthophosphate + 5-O-(1-Carboxyvinyl)-3-phosphoshikimate (R03460, EC 2.5.1.19). Catalysed by 3-phosphoshikimate 1-carboxyvinyltransferase: AEM38_00095.
Step 7: 5-O-(1-Carboxyvinyl)-3-phosphoshikimate <=> Chorismate. 5-O-(1-Carboxyvinyl)-3-phosphoshikimate <=> Chorismate + Orthophosphate (R01714, EC 4.2.3.5). Catalysed by chorismate synthase: AEM38_09025.

## Pyridoxal phosphate biosynthesis, erythrose-4P => pyridoxal-P (module M00124, partly present)
Step 1: D-Erythrose 4-phosphate <=> 4-Phospho-D-erythronate. Reaction R01825. No gene is listed for this step.
Step 2: 4-Phospho-D-erythronate <=> 2-Oxo-3-hydroxy-4-phosphobutanoate. Reaction R04210. No gene is listed for this step.
Step 3: 2-Oxo-3-hydroxy-4-phosphobutanoate <=> O-Phospho-4-hydroxy-L-threonine. O-Phospho-4-hydroxy-L-threonine + 2-Oxoglutarate <=> 2-Oxo-3-hydroxy-4-phosphobutanoate + L-Glutamate (R05085, EC 2.6.1.52). Catalysed by phosphoserine aminotransferase: AEM38_11645.
Step 4: O-Phospho-4-hydroxy-L-threonine <=> 2-Amino-3-oxo-4-phosphonooxybutyrate. O-Phospho-4-hydroxy-L-threonine + NAD+ <=> 2-Amino-3-oxo-4-phosphonooxybutyrate + NADH + H+ (R05681, EC 1.1.1.262). Catalysed by 4-hydroxythreonine-4-phosphate dehydrogenase: AEM38_06735.
Step 5: 2-Amino-3-oxo-4-phosphonooxybutyrate <=> 3-Amino-2-oxopropyl phosphate. 2-Amino-3-oxo-4-phosphonooxybutyrate <=> 3-Amino-2-oxopropyl phosphate + CO2 (R07406, EC 1.1.1.262). Catalysed by 4-hydroxythreonine-4-phosphate dehydrogenase: AEM38_06735.
Step 6: 3-Amino-2-oxopropyl phosphate <=> Pyridoxine phosphate. 3-Amino-2-oxopropyl phosphate + 1-Deoxy-D-xylulose 5-phosphate <=> Pyridoxine phosphate + Orthophosphate + 2 H2O (R05838, EC 2.6.99.2). Catalysed by pyridoxine 5-phosphate synthase: AEM38_07530.
Step 7: Pyridoxine phosphate <=> Pyridoxal phosphate. Pyridoxine phosphate + Oxygen <=> Hydrogen peroxide + Pyridoxal phosphate (R00278, EC 1.4.3.5). Catalysed by pyridoxamine 5'-phosphate oxidase: AEM38_04710.

## Phenylacetate degradation, phenylaxetate => acetyl-CoA/succinyl-CoA (module M00878, partly present)
Step 1: Phenylacetic acid <=> Phenylacetyl-CoA. ATP + Phenylacetic acid + CoA <=> AMP + Diphosphate + Phenylacetyl-CoA (R02539, EC 6.2.1.30). Catalysed by phenylacetate-CoA ligase: AEM38_16035.
Step 2: Phenylacetyl-CoA <=> 2-(1,2-Epoxy-1,2-dihydrophenyl)acetyl-CoA. Reaction R09838. No gene is listed for this step.
Step 3: 2-(1,2-Epoxy-1,2-dihydrophenyl)acetyl-CoA <=> 2-Oxepin-2(3H)-ylideneacetyl-CoA (R09837, EC 5.3.3.18). Catalysed by 2-(1,2-epoxy-1,2-dihydrophenyl)acetyl-CoA isomerase: AEM38_08345.
Step 4: 2-Oxepin-2(3H)-ylideneacetyl-CoA <=> 3-Oxo-5,6-dehydrosuberyl-CoA semialdehyde. Reaction R09836. No gene is listed for this step.
Step 5: 3-Oxo-5,6-dehydrosuberyl-CoA semialdehyde <=> 3-Oxo-5,6-dehydrosuberyl-CoA. Reaction R09820. No gene is listed for this step.
Step 6: 3-Oxo-5,6-dehydrosuberyl-CoA <=> 5-Carboxy-2-pentenoyl-CoA. 3-Oxo-5,6-dehydrosuberyl-CoA + CoA <=> 5-Carboxy-2-pentenoyl-CoA + Acetyl-CoA (R09839, EC 2.3.1.223). Catalysed by 2-(1,2-epoxy-1,2-dihydrophenyl)acetyl-CoA isomerase: AEM38_08345.
Step 7: 5-Carboxy-2-pentenoyl-CoA <=> (3S)-3-Hydroxyadipyl-CoA. 5-Carboxy-2-pentenoyl-CoA + H2O <=> (3S)-3-Hydroxyadipyl-CoA (R06942, EC 4.2.1.17). Catalysed by enoyl-CoA hydratase: AEM38_10715; 3-hydroxyacyl-CoA dehydrogenase / enoyl-CoA hydratase / 3-hydroxybutyryl-CoA epimerase: AEM38_04070.
Step 8: (3S)-3-Hydroxyadipyl-CoA <=> 3-Oxoadipyl-CoA. (3S)-3-Hydroxyadipyl-CoA + NAD+ <=> 3-Oxoadipyl-CoA + NADH + H+ (R06941, EC 1.1.1.157, 1.1.1.35). Catalysed by 3-hydroxybutyryl-CoA dehydrogenase: AEM38_13585; 3-hydroxyacyl-CoA dehydrogenase / enoyl-CoA hydratase / 3-hydroxybutyryl-CoA epimerase: AEM38_04070.
Step 9: 3-Oxoadipyl-CoA <=> Succinyl-CoA. Reaction R00829. No gene is listed for this step.

## Thiamine biosynthesis, prokaryotes, AIR (+ DXP/glycine) => TMP/TPP (module M00895, partly present)
Step 1: Sulfur-carrier protein <=> Adenylyl-[sulfur-carrier protein]. Reaction R07459. No gene is listed for this step.
Step 2: Adenylyl-[sulfur-carrier protein] <=> Thiocarboxy-[sulfur-carrier protein]. Reaction R07461. No gene is listed for this step.
Step 3: New starting compound: Glycine <=> Iminoglycine. Glycine + Oxygen <=> Iminoglycine + Hydrogen peroxide (R07463, EC 1.4.3.19). Catalysed by glycine oxidase: AEM38_06455.
Step 4: 1-Deoxy-D-xylulose 5-phosphate + Iminoglycine + Thiocarboxy-[sulfur-carrier protein] <=> 2-[(2R,5Z)-2-Carboxy-4-methylthiazol-5(2H)-ylidene]ethyl phosphate. 1-Deoxy-D-xylulose 5-phosphate + Iminoglycine + Thiocarboxy-[sulfur-carrier protein] <=> 2-[(2R,5Z)-2-Carboxy-4-methylthiazol-5(2H)-ylidene]ethyl phosphate + Sulfur-carrier protein + 2 H2O (R10247, EC 2.8.1.10). Catalysed by thiazole synthase: AEM38_07795.
Step 5: 2-[(2R,5Z)-2-Carboxy-4-methylthiazol-5(2H)-ylidene]ethyl phosphate <=> 2-(2-Carboxy-4-methylthiazol-5-yl)ethyl phosphate. Reaction R09977. No gene is listed for this step.
Step 6: New starting compound: Aminoimidazole ribotide <=> 4-Amino-2-methyl-5-(phosphooxymethyl)pyrimidine. Reaction R03472. No gene is listed for this step.
Step 7: 4-Amino-2-methyl-5-(phosphooxymethyl)pyrimidine <=> 4-Amino-5-hydroxymethyl-2-methylpyrimidine diphosphate. ATP + 4-Amino-2-methyl-5-(phosphooxymethyl)pyrimidine <=> ADP + 4-Amino-5-hydroxymethyl-2-methylpyrimidine diphosphate (R04509, EC 2.7.4.7). Catalysed by hydroxymethylpyrimidine/phosphomethylpyrimidine kinase: AEM38_02700.
Step 8: 4-Amino-5-hydroxymethyl-2-methylpyrimidine diphosphate + 2-(2-Carboxy-4-methylthiazol-5-yl)ethyl phosphate <=> Thiamin monophosphate. 4-Amino-5-hydroxymethyl-2-methylpyrimidine diphosphate + 2-(2-Carboxy-4-methylthiazol-5-yl)ethyl phosphate <=> Thiamin monophosphate + Diphosphate + CO2 (R10712, EC 2.5.1.3). Catalysed by thiamine-phosphate pyrophosphorylase: AEM38_12975.
Step 9: Thiamin monophosphate <=> Thiamin diphosphate. ATP + Thiamin monophosphate <=> ADP + Thiamin diphosphate (R00617, EC 2.7.4.16). Catalysed by thiamine-monophosphate kinase: AEM38_07315.

## Ascorbate biosynthesis, animals, glucose-1P => ascorbate (module M00129, partly present)
Step 1: D-Glucose 1-phosphate <=> UDP-glucose. UTP + D-Glucose 1-phosphate <=> Diphosphate + UDP-glucose (R00289, EC 2.7.7.9). Catalysed by UTP--glucose-1-phosphate uridylyltransferase: AEM38_13180.
Step 2: UDP-glucose <=> UDP-glucuronate. Reaction R00286 (AEM38_13185, AEM38_13795), as in step 1 of module M00999.
Step 3: UDP-glucuronate <=> beta-D-Glucuronoside. Reaction R01383. No gene is listed for this step.
Step 4: beta-D-Glucuronoside <=> D-Glucuronate. H2O + beta-D-Glucuronoside <=> D-Glucuronate + Alcohol (R01478, EC 3.2.1.31). Catalysed by beta-glucuronidase: AEM38_02425.
Step 5: D-Glucuronate <=> L-Gulonate. Reaction R01481. No gene is listed for this step.
Step 6: L-Gulonate <=> L-Gulono-1,4-lactone. L-Gulono-1,4-lactone + H2O <=> L-Gulonate (R02933, EC 3.1.1.17). Catalysed by gluconolactonase: AEM38_11290.
Step 7: L-Gulono-1,4-lactone => Ascorbate. Reaction R03184 then R00647 or R10053. No gene is listed for this step.

## Adenine ribonucleotide degradation, AMP => Urate (module M00958, partly present)
Step 1: AMP <=> IMP. Reaction R00181. No gene is listed for this step.
Step 2: IMP <=> Inosine. IMP + H2O <=> Inosine + Orthophosphate (R01126, EC 3.1.3.5). Catalysed by 5'/3'-nucleotidase: AEM38_02210.
Step 3: From the substrate of step 1: AMP <=> Adenosine. AMP + H2O <=> Adenosine + Orthophosphate (R00183, EC 3.1.3.5). Catalysed by 5'/3'-nucleotidase: AEM38_02210.
Step 4: Adenosine <=> Inosine. Adenosine + H2O <=> Inosine + Ammonia (R01560, EC 3.5.4.4). Catalysed by purine-nucleoside/S-methyl-5'-thioadenosine phosphorylase / adenosine deaminase: AEM38_09525.
Step 5: Inosine <=> Hypoxanthine. Inosine + Orthophosphate <=> Hypoxanthine + alpha-D-Ribose 1-phosphate (R01863, EC 2.4.2.1). Catalysed by purine-nucleoside/S-methyl-5'-thioadenosine phosphorylase / adenosine deaminase: AEM38_09525.
Step 6: Hypoxanthine <=> Xanthine. Reaction R01768 or R01769. No gene is listed for this step.
Step 7: Xanthine <=> Urate. Reaction R02103 or R02107. No gene is listed for this step.

## Methionine degradation (module M00035, partly present)
Step 1: L-Methionine <=> S-Adenosyl-L-methionine. Orthophosphate + Diphosphate + S-Adenosyl-L-methionine <=> ATP + L-Methionine + H2O (R00177, EC 2.5.1.6). Catalysed by S-adenosylmethionine synthetase: AEM38_14800.
Step 2: S-Adenosyl-L-methionine <=> S-Adenosyl-L-homocysteine. S-Adenosyl-L-methionine + DNA cytosine <=> S-Adenosyl-L-homocysteine + 5-Methylcytosine in DNA (R04858, EC 2.1.1.37). Catalysed by DNA (cytosine-5)-methyltransferase 1: AEM38_00215.
Step 3: S-Adenosyl-L-homocysteine <=> L-Homocysteine. S-Adenosyl-L-homocysteine + H2O <=> Adenosine + L-Homocysteine (R00192, EC 3.13.2.1). Catalysed by adenosylhomocysteinase: AEM38_13755.
Step 4: L-Serine + L-Homocysteine <=> L-Cystathionine. Reaction R01290. No gene is listed for this step.

## Glucuronate degradation, glucuronate => pyruvate + glyceraldehyde-3P (module M00061, partly present)
Step 1: D-Glucuronate <=> D-Fructuronate (R01482, EC 5.3.1.12). Catalysed by glucuronate isomerase: AEM38_01565.
Step 2: D-Fructuronate <=> D-Mannonate. D-Mannonate + NAD+ <=> D-Fructuronate + NADH + H+ (R02454, EC 1.1.1.57). Catalysed by fructuronate reductase: AEM38_01560.
Step 3: D-Mannonate <=> 2-Dehydro-3-deoxy-D-gluconate. Reaction R05606. No gene is listed for this step.
Step 4: 2-Dehydro-3-deoxy-D-gluconate <=> 2-Dehydro-3-deoxy-6-phospho-D-gluconate. ATP + 2-Dehydro-3-deoxy-D-gluconate <=> ADP + 2-Dehydro-3-deoxy-6-phospho-D-gluconate (R01541, EC 2.7.1.45). Catalysed by 2-dehydro-3-deoxygluconokinase: AEM38_01595.
Step 5: 2-Dehydro-3-deoxy-6-phospho-D-gluconate <=> Pyruvate + D-Glyceraldehyde 3-phosphate. Reaction R05605. No gene is listed for this step.

## CMP-KDO biosynthesis, ribulose-5P => CMP-KDO (module M00063, partly present)
Step 1: D-Ribulose 5-phosphate <=> D-Arabinose 5-phosphate. D-Arabinose 5-phosphate <=> D-Ribulose 5-phosphate (R01530, EC 5.3.1.13). Catalysed by arabinose-5-phosphate isomerase: AEM38_16160.
Step 2: D-Arabinose 5-phosphate <=> 3-Deoxy-D-manno-octulosonate 8-phosphate. 3-Deoxy-D-manno-octulosonate 8-phosphate + Orthophosphate <=> Phosphoenolpyruvate + D-Arabinose 5-phosphate + H2O (R03254, EC 2.5.1.55). Catalysed by 2-dehydro-3-deoxyphosphooctonate aldolase (KDO 8-P synthase): AEM38_01865.
Step 3: 3-Deoxy-D-manno-octulosonate 8-phosphate <=> 3-Deoxy-D-manno-octulosonate. Reaction R03350. No gene is listed for this step.
Step 4: 3-Deoxy-D-manno-octulosonate <=> CMP-3-deoxy-D-manno-octulosonate. CTP + 3-Deoxy-D-manno-octulosonate <=> Diphosphate + CMP-3-deoxy-D-manno-octulosonate (R03351, EC 2.7.7.38). Catalysed by 3-deoxy-manno-octulosonate cytidylyltransferase (CMP-KDO synthetase): AEM38_13620.

## Pantothenate biosynthesis, valine/L-aspartate => pantothenate (module M00119, partly present)
Step 1: L-Valine <=> 3-Methyl-2-oxobutanoic acid. Reaction R01214 (AEM38_09475), as in step 5 of module M00019.
Step 2: 3-Methyl-2-oxobutanoic acid <=> 2-Dehydropantoate. 5,10-Methylenetetrahydrofolate + 3-Methyl-2-oxobutanoic acid + H2O <=> Tetrahydrofolate + 2-Dehydropantoate (R01226, EC 2.1.2.11). Catalysed by 3-methyl-2-oxobutanoate hydroxymethyltransferase: AEM38_07970.
Step 3: 2-Dehydropantoate <=> (R)-Pantoate. Reaction R02472. No gene is listed for this step.
Step 4: New starting compound: L-Aspartate <=> beta-Alanine. Reaction R00489. No gene is listed for this step.
Step 5: (R)-Pantoate + beta-Alanine <=> Pantothenate. ATP + (R)-Pantoate + beta-Alanine <=> AMP + Diphosphate + Pantothenate (R02473, EC 6.3.2.1). Catalysed by pantoate--beta-alanine ligase: AEM38_06885.

## Isoleucine biosynthesis, pyruvate => 2-oxobutanoate (module M00535, partly present)
Step 1: Pyruvate <=> (R)-2-Methylmalate. Reaction R07399. No gene is listed for this step.
Step 2: (R)-2-Methylmalate <=> 2-Methylmaleate. (R)-2-Methylmalate <=> 2-Methylmaleate + H2O (R03896, EC 4.2.1.35). Catalysed by 3-isopropylmalate/(R)-2-methylmalate dehydratase large subunit: AEM38_14115, AEM38_15180; 3-isopropylmalate/(R)-2-methylmalate dehydratase small subunit: AEM38_14100, AEM38_15175.
Step 3: 2-Methylmaleate <=> D-erythro-3-Methylmalate. 2-Methylmaleate + H2O <=> D-erythro-3-Methylmalate (R03898, EC 4.2.1.35). Catalysed by 3-isopropylmalate/(R)-2-methylmalate dehydratase large subunit: AEM38_14115, AEM38_15180; 3-isopropylmalate/(R)-2-methylmalate dehydratase small subunit: AEM38_14100, AEM38_15175.
Step 4: D-erythro-3-Methylmalate <=> 2-Oxobutanoate. 2-Oxobutanoate + CO2 + NADH + H+ <=> D-erythro-3-Methylmalate + NAD+ (R00994, EC 1.1.1.85). Catalysed by 3-isopropylmalate dehydrogenase: AEM38_14090.

## Arginine succinyltransferase pathway, arginine => glutamate (module M00879, partly present)
Step 1: L-Arginine <=> N2-Succinyl-L-arginine. Succinyl-CoA + L-Arginine <=> CoA + N2-Succinyl-L-arginine (R00832, EC 2.3.1.109). Catalysed by arginine N-succinyltransferase: AEM38_00185.
Step 2: N2-Succinyl-L-arginine <=> N2-Succinyl-L-ornithine. N2-Succinyl-L-arginine + 2 H2O <=> N2-Succinyl-L-ornithine + CO2 + 2 Ammonia (R04189, EC 3.5.3.23). Catalysed by succinylarginine dihydrolase: AEM38_12965.
Step 3: N2-Succinyl-L-ornithine <=> N-Succinyl-L-glutamate 5-semialdehyde. Reaction R04217. No gene is listed for this step.
Step 4: N-Succinyl-L-glutamate 5-semialdehyde <=> N-Succinyl-L-glutamate. N-Succinyl-L-glutamate 5-semialdehyde + NAD+ + H2O <=> N-Succinyl-L-glutamate + NADH + H+ (R05049, EC 1.2.1.71). Catalysed by succinylglutamic semialdehyde dehydrogenase: astD (AEM38_00190).
Step 5: N-Succinyl-L-glutamate <=> L-Glutamate. Reaction R00411. No gene is listed for this step.

## Thiamine salvage pathway, HMP/HET => TMP (module M00899, partly present)
Step 1: 5-(2-Hydroxyethyl)-4-methylthiazole <=> 4-Methyl-5-(2-phosphooxyethyl)thiazole. Reaction R04448. No gene is listed for this step.
Step 2: New starting compound: 4-Amino-5-hydroxymethyl-2-methylpyrimidine <=> 4-Amino-2-methyl-5-(phosphooxymethyl)pyrimidine. ATP + 4-Amino-5-hydroxymethyl-2-methylpyrimidine <=> ADP + 4-Amino-2-methyl-5-(phosphooxymethyl)pyrimidine (R03471, EC 2.7.1.49). Catalysed by hydroxymethylpyrimidine/phosphomethylpyrimidine kinase: AEM38_02700.
Step 3: 4-Amino-2-methyl-5-(phosphooxymethyl)pyrimidine <=> 4-Amino-5-hydroxymethyl-2-methylpyrimidine diphosphate. Reaction R04509 (AEM38_02700), as in step 7 of module M00895.
Step 4: 4-Amino-5-hydroxymethyl-2-methylpyrimidine diphosphate + 4-Methyl-5-(2-phosphooxyethyl)thiazole <=> Thiamin monophosphate. 4-Amino-5-hydroxymethyl-2-methylpyrimidine diphosphate + 4-Methyl-5-(2-phosphooxyethyl)thiazole <=> Diphosphate + Thiamin monophosphate (R03223, EC 2.5.1.3). Catalysed by thiamine-phosphate pyrophosphorylase: AEM38_12975.

## UDP-ManNAc3NAcA biosynthesis, UDP-GlcNAc => UDP-ManNAc3NAcA (module M01035, partly present)
Step 1: UDP-N-acetyl-alpha-D-glucosamine <=> UDP-N-acetyl-2-amino-2-deoxy-D-glucuronate. UDP-N-acetyl-alpha-D-glucosamine + 2 NAD+ + H2O <=> UDP-N-acetyl-2-amino-2-deoxy-D-glucuronate + 2 NADH + 2 H+ (R00421, EC 1.1.1.136). Catalysed by UDP-N-acetyl-D-glucosamine dehydrogenase: AEM38_13100.
Step 2: UDP-N-acetyl-2-amino-2-deoxy-D-glucuronate <=> UDP-2-acetamido-2-deoxy-alpha-D-ribo-hex-3-uluronate. Reaction R10140. No gene is listed for this step.
Step 3: UDP-2-acetamido-2-deoxy-alpha-D-ribo-hex-3-uluronate <=> UDP-2-acetamido-3-amino-2,3-dideoxy-alpha-D-glucuronate. Reaction R10141. No gene is listed for this step.
Step 4: UDP-2-acetamido-3-amino-2,3-dideoxy-alpha-D-glucuronate <=> UDP-2,3-diacetamido-2,3-dideoxy-alpha-D-glucuronate. Acetyl-CoA + UDP-2-acetamido-3-amino-2,3-dideoxy-alpha-D-glucuronate <=> CoA + UDP-2,3-diacetamido-2,3-dideoxy-alpha-D-glucuronate (R10100, EC 2.3.1.201). Catalysed by UDP-2-acetamido-3-amino-2,3-dideoxy-glucuronate N-acetyltransferase: AEM38_13115.
Step 5: UDP-2,3-diacetamido-2,3-dideoxy-alpha-D-glucuronate <=> UDP-2,3-diacetamido-2,3-dideoxy-alpha-D-mannuronate (R09600, EC 5.1.3.23). Catalysed by UDP-GlcNAc3NAcA epimerase: AEM38_13070, AEM38_13090.

## UDP-MurNAc biosynthesis, anhMurNAc => UDP-MurNAc (module M00996, partly present)
Step 1: 1,6-Anhydro-N-acetyl-beta-muramate <=> N-Acetylmuramic acid 6-phosphate. ATP + 1,6-Anhydro-N-acetyl-beta-muramate + H2O <=> ADP + N-Acetylmuramic acid 6-phosphate (R12755, EC 2.7.1.170). Catalysed by anhydro-N-acetylmuramic acid kinase: AEM38_04915.
Step 2: N-Acetylmuramic acid 6-phosphate <=> N-Acetylmuramate. Reaction R11785. No gene is listed for this step.
Step 3: N-Acetylmuramate <=> N-Acetylmuramic acid alpha-1-phosphate. N-Acetylmuramate + ATP <=> N-Acetylmuramic acid alpha-1-phosphate + ADP (R11024, EC 2.7.1.221). Catalysed by N-acetylmuramate 1-kinase: AEM38_00395.
Step 4: N-Acetylmuramic acid alpha-1-phosphate <=> UDP-N-acetylmuramate. N-Acetylmuramic acid alpha-1-phosphate + UTP <=> UDP-N-acetylmuramate + Diphosphate (R11025, EC 2.7.7.99). Catalysed by N-acetyl-alpha-D-muramate 1-phosphate uridylyltransferase: AEM38_00390.

## Guanine ribonucleotide degradation, GMP => Urate (module M00959, partly present)
Step 1: GMP <=> Guanosine. GMP + H2O <=> Guanosine + Orthophosphate (R01227, EC 3.1.3.5). Catalysed by 5'/3'-nucleotidase: AEM38_02210.
Step 2: Guanosine <=> Guanine. Guanosine + Orthophosphate <=> Guanine + alpha-D-Ribose 1-phosphate (R02147, EC 2.4.2.1). Catalysed by purine-nucleoside/S-methyl-5'-thioadenosine phosphorylase / adenosine deaminase: AEM38_09525.
Step 3: Guanine <=> Xanthine. Reaction R01676. No gene is listed for this step.
Step 4: Xanthine <=> Urate. Reaction R02103 or R02107. No gene is listed for this step.

## Dimethylsulfoniopropionate (DMSP) degradation, demethylation pathway, DMSP => methanethiol (module M00990, partly present)
Step 1: S,S-Dimethyl-beta-propiothetin <=> 3-(Methylthio)propanoate. Reaction R10333. No gene is listed for this step.
Step 2: 3-(Methylthio)propanoate <=> 3-(Methylthio)propanoyl-CoA. ATP + 3-(Methylthio)propanoate + CoA <=> AMP + Diphosphate + 3-(Methylthio)propanoyl-CoA (R10820, EC 6.2.1.44). Catalysed by 3-(methylthio)propionyl---CoA ligase: AEM38_04730.
Step 3: 3-(Methylthio)propanoyl-CoA <=> 3-(Methylthio)acryloyl-CoA. 3-(Methylthio)propanoyl-CoA + Acceptor <=> 3-(Methylthio)acryloyl-CoA + Reduced acceptor (R11130, EC 1.3.99.41). Catalysed by 3-(methylsulfanyl)propanoyl-CoA dehydrogenase: AEM38_04100, AEM38_11410.
Step 4: 3-(Methylthio)acryloyl-CoA <=> Methanethiol + Acetaldehyde. Reaction R10936. No gene is listed for this step.

## Further reactions
2-Hydroxymuconate <=> gamma-Oxalocrotonate (R03966, EC 5.3.2.6). Catalysed by 4-oxalocrotonate tautomerase: AEM38_09090.
2-Hydroxy-2,4-pentadienoate <=> 4-Hydroxy-2-oxopentanoate. 2-Hydroxy-2,4-pentadienoate + H2O <=> 4-Hydroxy-2-oxopentanoate (R02601, EC 4.2.1.80). Catalysed by 2-keto-4-pentenoate hydratase: AEM38_01625.
2-Hydroxy-5-methyl-cis,cis-muconate <=> 2-Oxo-5-methyl-cis-muconate (R05389, EC 5.3.2.6). Catalysed by 4-oxalocrotonate tautomerase: AEM38_09090.
2-Oxoglutarate <=> L-Glutamate. L-Glutamate + NADP+ + H2O <=> 2-Oxoglutarate + Ammonia + NADPH + H+ (R00248, EC 1.4.1.13). Catalysed by glutamate synthase (NADPH) large chain: AEM38_16085; glutamate synthase (NADPH) small chain: AEM38_16080.
5'-Methylthioadenosine <=> S-Methyl-5-thio-D-ribose 1-phosphate. 5'-Methylthioadenosine + Orthophosphate <=> Adenine + S-Methyl-5-thio-D-ribose 1-phosphate (R01402, EC 2.4.2.28). Catalysed by 5'-methylthioadenosine phosphorylase: AEM38_10470; purine-nucleoside/S-methyl-5'-thioadenosine phosphorylase / adenosine deaminase: AEM38_09525.
Precorrin 2 <=> Sirohydrochlorin. Precorrin 2 + NAD+ <=> Sirohydrochlorin + NADH + H+ (R03947, EC 1.3.1.76). Catalysed by precorrin-2 dehydrogenase: AEM38_14515.
trans-Anhydromevalonate 5-phosphate <=> Isopentenyl phosphate. trans-Anhydromevalonate 5-phosphate <=> Isopentenyl phosphate + CO2 (R12895, EC 4.1.1.126). Catalysed by flavin prenyltransferase: AEM38_10660.
3-Phospho-D-glycerate <=> 2-Phospho-D-glycerate. 2-Phospho-D-glycerate <=> 3-Phospho-D-glycerate (R01518, EC 5.4.2.11). Catalysed by 2,3-bisphosphoglycerate-dependent phosphoglycerate mutase: gpmA (AEM38_14895); 2,3-bisphosphoglycerate-dependent phosphoglycerate mutase: AEM38_01935.
5-Oxopentanoate <=> Glutarate. 5-Oxopentanoate + NAD+ + H2O <=> Glutarate + NADH + H+ (R02401, EC 1.2.1.20). Catalysed by succinate-semialdehyde dehydrogenase / glutarate-semialdehyde dehydrogenase: gabD (AEM38_13405).
